# Fatty acid metabolism - Chlamydia trachomatis F/SotonF3
KEGG pathway ctrf01212
Organism: Chlamydia trachomatis F/SotonF3 (Prokaryotes > Bacteria > Chlamydiota > Chlamydia)
Derived from the reference map by orthology, which does not show that the pathway is active here.
Only part of this genome's gene assignments is listed here.
Class: Pathway map

Fatty acid biosynthesis, elongation (module M00083, complete in this genome):
1. Acetyl-[acyl-carrier protein] + Malonyl-[acyl-carrier protein] => Acetoacetyl-[acp]. Acetyl-[acyl-carrier protein] + Malonyl-[acyl-carrier protein] <=> Acetoacetyl-[acp] + CO2 + Acyl-carrier protein (R04355, EC 2.3.1.179). Catalysed by 3-oxoacyl-[acyl-carrier-protein] synthase II: SOTONF3_00823.
2. Acetoacetyl-[acp] => (3R)-3-Hydroxybutanoyl-[acyl-carrier protein]. (3R)-3-Hydroxybutanoyl-[acyl-carrier protein] + NADP+ <=> Acetoacetyl-[acp] + NADPH + H+ (R04533, EC 1.1.1.100). Catalysed by 3-oxoacyl-[acyl-carrier protein] reductase: SOTONF3_00246.
3. (3R)-3-Hydroxybutanoyl-[acyl-carrier protein] => But-2-enoyl-[acyl-carrier protein]. (3R)-3-Hydroxybutanoyl-[acyl-carrier protein] <=> But-2-enoyl-[acyl-carrier protein] + H2O (R04428, EC 4.2.1.59). Catalysed by 3-hydroxyacyl-[acyl-carrier-protein] dehydratase: SOTONF3_00563.
4. But-2-enoyl-[acyl-carrier protein] => Butyryl-[acp]. Butyryl-[acp] + NAD+ <=> But-2-enoyl-[acyl-carrier protein] + NADH + H+ (R04429, EC 1.3.1.9). Catalysed by enoyl-[acyl-carrier protein] reductase I: SOTONF3_00106. Alternatively: Butyryl-[acp] + NADP+ <=> But-2-enoyl-[acyl-carrier protein] + NADPH + H+ (R04430, EC 1.3.1.10). Catalysed by enoyl-[acyl-carrier protein] reductase I: SOTONF3_00106.
5. Butyryl-[acp] + Malonyl-[acyl-carrier protein] => 3-Oxohexanoyl-[acp]. Butyryl-[acp] + Malonyl-[acyl-carrier protein] <=> 3-Oxohexanoyl-[acp] + CO2 + Acyl-carrier protein (R04952, EC 2.3.1.179). Catalysed by 3-oxoacyl-[acyl-carrier-protein] synthase II: SOTONF3_00823.
6. 3-Oxohexanoyl-[acp] => (3R)-3-Hydroxyhexanoyl-[acyl-carrier protein]. (3R)-3-Hydroxyhexanoyl-[acyl-carrier protein] + NADP+ <=> 3-Oxohexanoyl-[acp] + NADPH + H+ (R04953, EC 1.1.1.100). Catalysed by 3-oxoacyl-[acyl-carrier protein] reductase: SOTONF3_00246.
7. (3R)-3-Hydroxyhexanoyl-[acyl-carrier protein] => trans-Hex-2-enoyl-[acp]. (3R)-3-Hydroxyhexanoyl-[acyl-carrier protein] <=> trans-Hex-2-enoyl-[acp] + H2O (R04954, EC 4.2.1.59). Catalysed by 3-hydroxyacyl-[acyl-carrier-protein] dehydratase: SOTONF3_00563.
8. trans-Hex-2-enoyl-[acp] => Hexanoyl-[acp]. Hexanoyl-[acp] + NAD+ <=> trans-Hex-2-enoyl-[acp] + NADH + H+ (R04955, EC 1.3.1.9). Catalysed by enoyl-[acyl-carrier protein] reductase I: SOTONF3_00106. Alternatively: Hexanoyl-[acp] + NADP+ <=> trans-Hex-2-enoyl-[acp] + NADPH + H+ (R04956, EC 1.3.1.10). Catalysed by enoyl-[acyl-carrier protein] reductase I: SOTONF3_00106.
9. Hexanoyl-[acp] + Malonyl-[acyl-carrier protein] => 3-Oxooctanoyl-[acp]. Hexanoyl-[acp] + Malonyl-[acyl-carrier protein] <=> 3-Oxooctanoyl-[acp] + CO2 + Acyl-carrier protein (R04957, EC 2.3.1.179). Catalysed by 3-oxoacyl-[acyl-carrier-protein] synthase II: SOTONF3_00823.
10. 3-Oxooctanoyl-[acp] => (3R)-3-Hydroxyoctanoyl-[acyl-carrier protein]. (3R)-3-Hydroxyoctanoyl-[acyl-carrier protein] + NADP+ <=> 3-Oxooctanoyl-[acp] + NADPH + H+ (R04536, EC 1.1.1.100). Catalysed by 3-oxoacyl-[acyl-carrier protein] reductase: SOTONF3_00246.
11. (3R)-3-Hydroxyoctanoyl-[acyl-carrier protein] => trans-Oct-2-enoyl-[acp]. (3R)-3-Hydroxyoctanoyl-[acyl-carrier protein] <=> trans-Oct-2-enoyl-[acp] + H2O (R04537, EC 4.2.1.59). Catalysed by 3-hydroxyacyl-[acyl-carrier-protein] dehydratase: SOTONF3_00563.
12. trans-Oct-2-enoyl-[acp] => Octanoyl-[acp]. Octanoyl-[acp] + NAD+ <=> trans-Oct-2-enoyl-[acp] + NADH + H+ (R04958, EC 1.3.1.9). Catalysed by enoyl-[acyl-carrier protein] reductase I: SOTONF3_00106. Alternatively: Octanoyl-[acp] + NADP+ <=> trans-Oct-2-enoyl-[acp] + NADPH + H+ (R04959, EC 1.3.1.10). Catalysed by enoyl-[acyl-carrier protein] reductase I: SOTONF3_00106.
13. Octanoyl-[acp] + Malonyl-[acyl-carrier protein] => 3-Oxodecanoyl-[acp]. Octanoyl-[acp] + Malonyl-[acyl-carrier protein] <=> 3-Oxodecanoyl-[acp] + CO2 + Acyl-carrier protein (R04960, EC 2.3.1.179). Catalysed by 3-oxoacyl-[acyl-carrier-protein] synthase II: SOTONF3_00823.
14. 3-Oxodecanoyl-[acp] => (3R)-3-Hydroxydecanoyl-[acyl-carrier protein]. (3R)-3-Hydroxydecanoyl-[acyl-carrier protein] + NADP+ <=> 3-Oxodecanoyl-[acp] + NADPH (R04534, EC 1.1.1.100). Catalysed by 3-oxoacyl-[acyl-carrier protein] reductase: SOTONF3_00246.
15. (3R)-3-Hydroxydecanoyl-[acyl-carrier protein] => trans-Dec-2-enoyl-[acp]. (3R)-3-Hydroxydecanoyl-[acyl-carrier protein] <=> trans-Dec-2-enoyl-[acp] + H2O (R04535, EC 4.2.1.59). Catalysed by 3-hydroxyacyl-[acyl-carrier-protein] dehydratase: SOTONF3_00563.
16. trans-Dec-2-enoyl-[acp] => Decanoyl-[acp]. Decanoyl-[acp] + NAD+ <=> trans-Dec-2-enoyl-[acp] + NADH + H+ (R04961, EC 1.3.1.9). Catalysed by enoyl-[acyl-carrier protein] reductase I: SOTONF3_00106. Alternatively: Decanoyl-[acp] + NADP+ <=> trans-Dec-2-enoyl-[acp] + NADPH + H+ (R04962, EC 1.3.1.10). Catalysed by enoyl-[acyl-carrier protein] reductase I: SOTONF3_00106.
17. Decanoyl-[acp] + Malonyl-[acyl-carrier protein] => 3-Oxododecanoyl-[acp]. Decanoyl-[acp] + Malonyl-[acyl-carrier protein] <=> 3-Oxododecanoyl-[acp] + CO2 + Acyl-carrier protein (R04963, EC 2.3.1.179). Catalysed by 3-oxoacyl-[acyl-carrier-protein] synthase II: SOTONF3_00823.
18. 3-Oxododecanoyl-[acp] => (3R)-3-Hydroxydodecanoyl-[acyl-carrier protein]. (3R)-3-Hydroxydodecanoyl-[acyl-carrier protein] + NADP+ <=> 3-Oxododecanoyl-[acp] + NADPH + H+ (R04964, EC 1.1.1.100). Catalysed by 3-oxoacyl-[acyl-carrier protein] reductase: SOTONF3_00246.
19. (3R)-3-Hydroxydodecanoyl-[acyl-carrier protein] => trans-Dodec-2-enoyl-[acp]. (3R)-3-Hydroxydodecanoyl-[acyl-carrier protein] <=> trans-Dodec-2-enoyl-[acp] + H2O (R04965, EC 4.2.1.59). Catalysed by 3-hydroxyacyl-[acyl-carrier-protein] dehydratase: SOTONF3_00563.
20. trans-Dodec-2-enoyl-[acp] => Dodecanoyl-[acyl-carrier protein]. Dodecanoyl-[acyl-carrier protein] + NAD+ <=> trans-Dodec-2-enoyl-[acp] + NADH + H+ (R04724, EC 1.3.1.9). Catalysed by enoyl-[acyl-carrier protein] reductase I: SOTONF3_00106. Alternatively: Dodecanoyl-[acyl-carrier protein] + NADP+ <=> trans-Dodec-2-enoyl-[acp] + NADPH + H+ (R04725, EC 1.3.1.10). Catalysed by enoyl-[acyl-carrier protein] reductase I: SOTONF3_00106.
21. Dodecanoyl-[acyl-carrier protein] + Malonyl-[acyl-carrier protein] => 3-Oxotetradecanoyl-[acp]. Dodecanoyl-[acyl-carrier protein] + Malonyl-[acyl-carrier protein] <=> 3-Oxotetradecanoyl-[acp] + CO2 + Acyl-carrier protein (R04726, EC 2.3.1.179). Catalysed by 3-oxoacyl-[acyl-carrier-protein] synthase II: SOTONF3_00823.
22. 3-Oxotetradecanoyl-[acp] => (3R)-3-Hydroxytetradecanoyl-[acyl-carrier protein]. (3R)-3-Hydroxytetradecanoyl-[acyl-carrier protein] + NADP+ <=> 3-Oxotetradecanoyl-[acp] + NADPH + H+ (R04566, EC 1.1.1.100). Catalysed by 3-oxoacyl-[acyl-carrier protein] reductase: SOTONF3_00246.
23. (3R)-3-Hydroxytetradecanoyl-[acyl-carrier protein] => trans-Tetradec-2-enoyl-[acp]. (3R)-3-Hydroxytetradecanoyl-[acyl-carrier protein] <=> trans-Tetradec-2-enoyl-[acp] + H2O (R04568, EC 4.2.1.59). Catalysed by 3-hydroxyacyl-[acyl-carrier-protein] dehydratase: SOTONF3_00563.
24. trans-Tetradec-2-enoyl-[acp] => Tetradecanoyl-[acp]. Tetradecanoyl-[acp] + NAD+ <=> trans-Tetradec-2-enoyl-[acp] + NADH + H+ (R04966, EC 1.3.1.9). Catalysed by enoyl-[acyl-carrier protein] reductase I: SOTONF3_00106. Alternatively: Tetradecanoyl-[acp] + NADP+ <=> trans-Tetradec-2-enoyl-[acp] + NADPH + H+ (R04967, EC 1.3.1.10). Catalysed by enoyl-[acyl-carrier protein] reductase I: SOTONF3_00106.
25. Tetradecanoyl-[acp] + Malonyl-[acyl-carrier protein] => 3-Oxohexadecanoyl-[acp]. Tetradecanoyl-[acp] + Malonyl-[acyl-carrier protein] <=> 3-Oxohexadecanoyl-[acp] + CO2 + Acyl-carrier protein (R04968, EC 2.3.1.179). Catalysed by 3-oxoacyl-[acyl-carrier-protein] synthase II: SOTONF3_00823.
26. 3-Oxohexadecanoyl-[acp] => (3R)-3-Hydroxypalmitoyl-[acyl-carrier protein]. (3R)-3-Hydroxypalmitoyl-[acyl-carrier protein] + NADP+ <=> 3-Oxohexadecanoyl-[acp] + NADPH + H+ (R04543, EC 1.1.1.100). Catalysed by 3-oxoacyl-[acyl-carrier protein] reductase: SOTONF3_00246.
27. (3R)-3-Hydroxypalmitoyl-[acyl-carrier protein] => trans-Hexadec-2-enoyl-[acp]. (3R)-3-Hydroxypalmitoyl-[acyl-carrier protein] <=> trans-Hexadec-2-enoyl-[acp] + H2O (R04544, EC 4.2.1.59). Catalysed by 3-hydroxyacyl-[acyl-carrier-protein] dehydratase: SOTONF3_00563.
28. trans-Hexadec-2-enoyl-[acp] => Hexadecanoyl-[acp]. Hexadecanoyl-[acp] + NAD+ <=> trans-Hexadec-2-enoyl-[acp] + NADH + H+ (R04969, EC 1.3.1.9). Catalysed by enoyl-[acyl-carrier protein] reductase I: SOTONF3_00106. Alternatively: Hexadecanoyl-[acp] + NADP+ <=> trans-Hexadec-2-enoyl-[acp] + NADPH + H+ (R04970, EC 1.3.1.10). Catalysed by enoyl-[acyl-carrier protein] reductase I: SOTONF3_00106.

Fatty acid biosynthesis, initiation (module M00082, partly present):
1. Acetyl-CoA => Malonyl-CoA. ATP + Acetyl-CoA + HCO3- <=> ADP + Orthophosphate + Malonyl-CoA (R00742, EC 6.4.1.2). Catalysed by acetyl-CoA carboxylase, biotin carboxylase subunit: SOTONF3_00126; acetyl-CoA carboxylase carboxyl transferase subunit alpha: SOTONF3_00274; acetyl-CoA carboxylase carboxyl transferase subunit beta: SOTONF3_00302.
2. Malonyl-CoA => Malonyl-[acyl-carrier protein]. Malonyl-CoA + Acyl-carrier protein <=> CoA + Malonyl-[acyl-carrier protein] (R01626, EC 2.3.1.39). Catalysed by [acyl-carrier-protein] S-malonyltransferase: SOTONF3_00247.
3. From the substrate of step 1: Acetyl-CoA => Acetyl-[acyl-carrier protein]. Reaction R01624.
4. Acetyl-[acyl-carrier protein] + Malonyl-[acyl-carrier protein] => Acetoacetyl-[acp]. Reaction R04355 (SOTONF3_00823), as in step 1 of module M00083.
- Alternative to steps 3-4: Acetyl-CoA + Malonyl-[acyl-carrier protein] => Acetoacetyl-[acp]. Acetyl-CoA + Malonyl-[acyl-carrier protein] <=> Acetoacetyl-[acp] + CoA + CO2 (R10707, EC 2.3.1.180). Catalysed by 3-oxoacyl-[acyl-carrier-protein] synthase III: SOTONF3_00248.

Further reactions:
- Hexadecanoyl-[acp] => 3-Oxostearoyl-[acp]. Hexadecanoyl-[acp] + Malonyl-[acyl-carrier protein] <=> 3-Oxostearoyl-[acp] + Acyl-carrier protein + CO2 (R07762, EC 2.3.1.179). Catalysed by 3-oxoacyl-[acyl-carrier-protein] synthase II: SOTONF3_00823.
- 3-Oxostearoyl-[acp] => (3R)-3-Hydroxyoctadecanoyl-[acyl-carrier protein]. 3-Oxostearoyl-[acp] + NADPH + H+ <=> (3R)-3-Hydroxyoctadecanoyl-[acyl-carrier protein] + NADP+ (R07763, EC 1.1.1.100). Catalysed by 3-oxoacyl-[acyl-carrier protein] reductase: SOTONF3_00246.
- (3R)-3-Hydroxyoctadecanoyl-[acyl-carrier protein] => (2E)-Octadecenoyl-[acp]. (3R)-3-Hydroxyoctadecanoyl-[acyl-carrier protein] <=> (2E)-Octadecenoyl-[acp] + H2O (R07764, EC 2.3.1.-, 4.2.1.-). Catalysed by 3-hydroxyacyl-[acyl-carrier-protein] dehydratase: SOTONF3_00563.
- (2E)-Octadecenoyl-[acp] => Octadecanoyl-[acyl-carrier protein]. (2E)-Octadecenoyl-[acp] + NADH + H+ <=> Octadecanoyl-[acyl-carrier protein] + NAD+ (R07765, EC 1.3.1.9). Catalysed by enoyl-[acyl-carrier protein] reductase I: SOTONF3_00106.

Modules complete in this genome:
- Fatty acid biosynthesis, elongation (M00083)
